One subsystem of EMBL GEMs Schlesneria paludicola DSM 18645, a genome-scale metabolic model of Schlesneria paludicola DSM 18645: 3 reactions and 1 gene.
The model file names no subsystems; reactions are grouped by the subsystem or pathway that their identifiers have in BiGG, VMH, KEGG or MetaCyc, so a group may be only a fragment of its pathway.

reaction | equation | compartment | EC | gene rule | PMID
Mannase | H2O + Mannotetraose → D-Mannose + Mannotriose (beta-1,4) | cytosol | - | WP_010587318.1 | -
Mannase | H2O + Mannotriose (beta-1,4) → D-Mannose + Mannobiose (beta-1,4) | cytosol | - | WP_010587318.1 | -
Mannase | H2O + Mannobiose (beta-1,4) → 2 D-Mannose | cytosol | - | WP_010587318.1 | -

Subsystem: Mannan Metabolism